One subsystem of AGORA2 Lactobacillus fermentum IFO 3956, a genome-scale metabolic model of Lactobacillus fermentum IFO 3956, version 2.01: 7 reactions and 6 genes.
Reactions are grouped by the subsystem they have in other AGORA2 strains.

1. NAD Kinase, EC 2.7.1.23
   ATP + NAD+ -> ADP + H+ + NADP+  (cytoplasm)
   Genes: 334390.12.peg.635

2. NAD kinase (dTTP), EC 2.7.1.23
   dTTP + NAD+ -> dTDP + H+ + NADP+  (cytoplasm)
   Genes: 334390.12.peg.635

3. nicotinamidase, EC 3.5.1.19
   H2O + Nicotinamide -> Nicotinate + Ammonium  (cytoplasm)
   Genes: 334390.12.peg.1583

4. NAPRTase, EC 2.4.2.11
   H+ + Nicotinate + 5-Phospho-alpha-D-ribose 1-diphosphate -> Nicotinate D-ribonucleotide + Diphosphate  (cytoplasm)
   Genes: 334390.12.peg.1584 or 334390.12.peg.291

5. Nicotinate-Nucleotide Adenylyltransferase, EC 2.7.7.1, 2.7.7.18
   ATP + H+ + Nicotinate D-ribonucleotide -> Deamino-NAD+ + Diphosphate  (cytoplasm)
   Genes: 334390.5.1428.peg

6. NAD synthase (nh3), EC 6.3.1.5, 6.3.5.1
   ATP + Deamino-NAD+ + Ammonium -> AMP + H+ + NAD+ + Diphosphate  (cytoplasm)
   Genes: 334390.5.275.peg

7. Nicotinate-nucleotide dimethylbenzimidazole phosphoribosyltransferase, EC 2.4.2.21
   5,6-Dimethylbenzimidazole + Nicotinate D-ribonucleotide -> N1-(5-Phospho-alpha-D-ribosyl)-5,6-dimethylbenzimidazole + H+ + Nicotinate  (cytoplasm)

Subsystem: NAD metabolism